Pathway: Carbon metabolism - Roseovarius indicus
KEGG pathway rid01200
Organism: Roseovarius indicus (Prokaryotes > Bacteria > Alphaproteobacteria > Roseovarius)
Derived from the reference map by orthology, which does not show that the pathway is active here.
Class: Pathway map

[Ethylmalonyl pathway (module M00373, complete in this genome)]
1. Acetyl-CoA <=> Acetoacetyl-CoA. 2 Acetyl-CoA <=> CoA + Acetoacetyl-CoA (R00238, EC 2.3.1.16, 2.3.1.9). Catalysed by acetyl-CoA C-acetyltransferase: bktB (RIdsm_00052), fadA_1 (RIdsm_00878), fadA_2 (RIdsm_01108), RIdsm_01150, fadA_3 (RIdsm_01188), fadA_4 (RIdsm_01197), pcaF (RIdsm_01202), paaJ_1 (RIdsm_01884), fadA_5 (RIdsm_03932), fadA_6 (RIdsm_04389), thlA (RIdsm_04587), phbA (RIdsm_04867).
2. Acetoacetyl-CoA <=> (R)-3-Hydroxybutanoyl-CoA. (R)-3-Hydroxybutanoyl-CoA + NADP+ <=> Acetoacetyl-CoA + NADPH + H+ (R01977, EC 1.1.1.36). Catalysed by acetoacetyl-CoA reductase: fabG_13 (RIdsm_04869).
3. (R)-3-Hydroxybutanoyl-CoA <=> Crotonoyl-CoA. (R)-3-Hydroxybutanoyl-CoA <=> Crotonoyl-CoA + H2O (R03027, EC 4.2.1.55). Catalysed by 3-hydroxybutyryl-CoA dehydratase: phaJ_2 (RIdsm_04192), RIdsm_05597.
4. Crotonoyl-CoA => (2S)-Ethylmalonyl-CoA. (2S)-Ethylmalonyl-CoA + NADP+ <=> Crotonoyl-CoA + CO2 + NADPH + H+ (R09291, EC 1.3.1.85). Catalysed by crotonyl-CoA carboxylase/reductase: ccrA2_1 (RIdsm_00116).
5. (2S)-Ethylmalonyl-CoA <=> (2R)-Ethylmalonyl-CoA (R09979, EC 5.1.99.1). Catalysed by methylmalonyl-CoA/ethylmalonyl-CoA epimerase: RIdsm_03843.
6. (2R)-Ethylmalonyl-CoA <=> (2S)-Methylsuccinyl-CoA (R09292, EC 5.4.99.63). Catalysed by ethylmalonyl-CoA mutase: scpA_1 (RIdsm_00119).
7. (2S)-Methylsuccinyl-CoA => 2-Methylfumaryl-CoA. (2S)-Methylsuccinyl-CoA + Electron-transferring flavoprotein <=> 2-Methylfumaryl-CoA + Reduced electron-transferring flavoprotein (R09293, EC 1.3.8.12). Catalysed by (2S)-methylsuccinyl-CoA dehydrogenase: mmgC_3 (RIdsm_00183).
8. 2-Methylfumaryl-CoA <=> L-erythro-3-Methylmalyl-CoA. L-erythro-3-Methylmalyl-CoA <=> 2-Methylfumaryl-CoA + H2O (R05076, EC 4.2.1.148). Catalysed by 2-methylfumaryl-CoA hydratase: RIdsm_04535.
9. L-erythro-3-Methylmalyl-CoA <=> Propanoyl-CoA + Glyoxylate. Propanoyl-CoA + Glyoxylate <=> L-erythro-3-Methylmalyl-CoA (R00934, EC 4.1.3.24). Catalysed by malyl-CoA/(S)-citramalyl-CoA lyase: mcl1_1 (RIdsm_02779), mcl1_2 (RIdsm_05011).
10. Glyoxylate <=> L-Malyl-CoA. L-Malyl-CoA <=> Acetyl-CoA + Glyoxylate (R00473, EC 4.1.3.24). Catalysed by malyl-CoA/(S)-citramalyl-CoA lyase: mcl1_1, mcl1_2.
11. L-Malyl-CoA => (S)-Malate. L-Malyl-CoA + H2O <=> (S)-Malate + CoA (R10612, EC 3.1.2.30). Catalysed by (3S)-malyl-CoA thioesterase: mcl2 (RIdsm_04538).
12. From the product of step 9: Propanoyl-CoA => (S)-Methylmalonyl-CoA. ATP + Propanoyl-CoA + HCO3- <=> ADP + Orthophosphate + (S)-Methylmalonyl-CoA (R01859, EC 6.4.1.3). Catalysed by propionyl-CoA carboxylase alpha subunit: accA1_3 (RIdsm_03408); propionyl-CoA carboxylase beta subunit: accD5_2 (RIdsm_03413); acetyl-CoA/propionyl-CoA/long-chain acyl-CoA carboxylase, biotin carboxylase, biotin carboxyl carrier protein: accA1_5 (RIdsm_05457).
13. (S)-Methylmalonyl-CoA => (R)-Methylmalonyl-CoA. (R)-Methylmalonyl-CoA <=> (S)-Methylmalonyl-CoA (R02765, EC 5.1.99.1). Catalysed by methylmalonyl-CoA/ethylmalonyl-CoA epimerase: RIdsm_03843.
14. (R)-Methylmalonyl-CoA <=> Succinyl-CoA (R00833, EC 5.4.99.2). Catalysed by methylmalonyl-CoA mutase: scpA_5 (RIdsm_03405).

[Pentose phosphate pathway (Pentose phosphate cycle) (module M00004, complete in this genome)]
1. beta-D-Glucose 6-phosphate => D-Glucono-1,5-lactone 6-phosphate. beta-D-Glucose 6-phosphate + NADP+ <=> D-Glucono-1,5-lactone 6-phosphate + NADPH + H+ (R02736, EC 1.1.1.363, 1.1.1.49). Catalysed by glucose-6-phosphate 1-dehydrogenase: zwf (RIdsm_03063). Alternatively: beta-D-Glucose 6-phosphate + NAD+ <=> D-Glucono-1,5-lactone 6-phosphate + NADH + H+ (R10907, EC 1.1.1.363). Catalysed by glucose-6-phosphate 1-dehydrogenase: zwf.
2. D-Glucono-1,5-lactone 6-phosphate => 6-Phospho-D-gluconate. D-Glucono-1,5-lactone 6-phosphate + H2O <=> 6-Phospho-D-gluconate (R02035, EC 3.1.1.31). Catalysed by 6-phosphogluconolactonase: pgl_1 (RIdsm_03062), pgl_2 (RIdsm_04043).
3. 6-Phospho-D-gluconate => D-Ribulose 5-phosphate. 6-Phospho-D-gluconate + NADP+ <=> D-Ribulose 5-phosphate + CO2 + NADPH + H+ (R01528, EC 1.1.1.44). Catalysed by 6-phosphogluconate dehydrogenase: gndA (RIdsm_04171). Alternatively: 6-Phospho-D-gluconate + NAD+ <=> D-Ribulose 5-phosphate + CO2 + NADH + H+ (R10221, EC 1.1.1.343). Catalysed by 6-phosphogluconate dehydrogenase: gndA.
4. D-Ribulose 5-phosphate <=> D-Xylulose 5-phosphate (R01529, EC 5.1.3.1). Catalysed by ribulose-phosphate 3-epimerase: rpe (RIdsm_00569).
5. From the product of step 3: D-Ribulose 5-phosphate <=> D-Ribose 5-phosphate. D-Ribose 5-phosphate <=> D-Ribulose 5-phosphate (R01056, EC 5.3.1.6). Catalysed by ribose 5-phosphate isomerase A: rpiA (RIdsm_00309); ribose 5-phosphate isomerase B: rpiB (RIdsm_00097).
6. D-Ribose 5-phosphate + D-Xylulose 5-phosphate <=> Sedoheptulose 7-phosphate + D-Glyceraldehyde 3-phosphate. Sedoheptulose 7-phosphate + D-Glyceraldehyde 3-phosphate <=> D-Ribose 5-phosphate + D-Xylulose 5-phosphate (R01641, EC 2.2.1.1). Catalysed by transketolase: tktB (RIdsm_01817), dxs_2 (RIdsm_01818), tktA_1 (RIdsm_01852), tktA_2 (RIdsm_02617).
7. Sedoheptulose 7-phosphate + D-Glyceraldehyde 3-phosphate <=> D-Erythrose 4-phosphate + D-Fructose 6-phosphate (R08575, EC 2.2.1.2). Catalysed by transaldolase: tal (RIdsm_00238).
8. D-Erythrose 4-phosphate + D-Xylulose 5-phosphate <=> D-Fructose 6-phosphate + D-Glyceraldehyde 3-phosphate. D-Fructose 6-phosphate + D-Glyceraldehyde 3-phosphate <=> D-Erythrose 4-phosphate + D-Xylulose 5-phosphate (R01067, EC 2.2.1.1). Catalysed by transketolase: tktB, dxs_2, tktA_1, tktA_2.
9. D-Fructose 6-phosphate <=> alpha-D-Glucose 6-phosphate. alpha-D-Glucose 6-phosphate <=> D-Fructose 6-phosphate (R13199, EC 5.3.1.9). Catalysed by glucose-6-phosphate isomerase: pgi (RIdsm_03061).
10. alpha-D-Glucose 6-phosphate <=> beta-D-Glucose 6-phosphate (R02739, EC 5.3.1.9). Catalysed by glucose-6-phosphate isomerase: pgi.

[Citrate cycle (TCA cycle, Krebs cycle) (module M00009, complete in this genome)]
1. Acetyl-CoA + Oxaloacetate <=> Citrate. Citrate + CoA <=> Acetyl-CoA + H2O + Oxaloacetate (R00351, EC 2.3.3.1). Catalysed by citrate synthase: citA_1 (RIdsm_00912), gltA_2 (RIdsm_02460), citA_2 (RIdsm_05483), citA_3 (RIdsm_05495).
2. Citrate => Isocitrate. Citrate <=> cis-Aconitate + H2O (R01325, EC 4.2.1.3). Catalysed by aconitate hydratase A / 2-methylisocitrate dehydratase: acnA (RIdsm_00128). Then: Isocitrate <=> cis-Aconitate + H2O (R01900, EC 4.2.1.3). Catalysed by aconitate hydratase A / 2-methylisocitrate dehydratase: acnA. Alternatively: Citrate <=> Isocitrate (R01324, EC 4.2.1.3). Catalysed by aconitate hydratase A / 2-methylisocitrate dehydratase: acnA.
3. Isocitrate => 2-Oxoglutarate. Isocitrate + NADP+ <=> Oxalosuccinate + NADPH + H+ (R01899, EC 1.1.1.42). Catalysed by isocitrate dehydrogenase: icd (RIdsm_03838). Then: Oxalosuccinate <=> 2-Oxoglutarate + CO2 (R00268, EC 1.1.1.42). Catalysed by isocitrate dehydrogenase: icd. Alternatively: Isocitrate + NADP+ <=> 2-Oxoglutarate + CO2 + NADPH + H+ (R00267, EC 1.1.1.42). Catalysed by isocitrate dehydrogenase: icd.
4. 2-Oxoglutarate + Enzyme N6-(lipoyl)lysine => [Dihydrolipoyllysine-residue succinyltransferase] S-succinyldihydrolipoyllysine. 2-Oxoglutarate + Thiamin diphosphate <=> 3-Carboxy-1-hydroxypropyl-ThPP + CO2 (R00621, EC 1.2.4.2). Catalysed by 2-oxoglutarate dehydrogenase E1 component: sucA (RIdsm_04548). Then: 3-Carboxy-1-hydroxypropyl-ThPP + Enzyme N6-(lipoyl)lysine <=> [Dihydrolipoyllysine-residue succinyltransferase] S-succinyldihydrolipoyllysine + Thiamin diphosphate (R03316, EC 1.2.4.2). Catalysed by 2-oxoglutarate dehydrogenase E1 component: sucA. Alternatively: 2-Oxoglutarate + Enzyme N6-(lipoyl)lysine <=> [Dihydrolipoyllysine-residue succinyltransferase] S-succinyldihydrolipoyllysine + CO2 (R01700, EC 1.2.4.2). Catalysed by 2-oxoglutarate dehydrogenase E1 component: sucA.
5. [Dihydrolipoyllysine-residue succinyltransferase] S-succinyldihydrolipoyllysine => Succinyl-CoA + Enzyme N6-(dihydrolipoyl)lysine. Succinyl-CoA + Enzyme N6-(dihydrolipoyl)lysine <=> CoA + [Dihydrolipoyllysine-residue succinyltransferase] S-succinyldihydrolipoyllysine (R02570, EC 2.3.1.61). Catalysed by 2-oxoglutarate dehydrogenase E2 component (dihydrolipoamide succinyltransferase): sucB (RIdsm_04549).
6. Enzyme N6-(dihydrolipoyl)lysine => Enzyme N6-(lipoyl)lysine. Enzyme N6-(dihydrolipoyl)lysine + NAD+ <=> Enzyme N6-(lipoyl)lysine + NADH + H+ (R07618, EC 1.8.1.4). Catalysed by dihydrolipoyl dehydrogenase: lpdV (RIdsm_00823), lpd_1 (RIdsm_02985), lpd_2 (RIdsm_03102), lpd3 (RIdsm_04554).
7. Succinyl-CoA <=> Succinate. ATP + Succinate + CoA <=> ADP + Orthophosphate + Succinyl-CoA (R00405, EC 6.2.1.5). Catalysed by succinyl-CoA synthetase alpha subunit: sucD_2 (RIdsm_04545); succinyl-CoA synthetase beta subunit: sucC_2 (RIdsm_04543).
8. Succinate <=> Fumarate. Quinone + Succinate <=> Hydroquinone + Fumarate (R02164, EC 1.3.5.1). Catalysed by succinate dehydrogenase flavoprotein subunit: sdhA (RIdsm_04531); succinate dehydrogenase iron-sulfur subunit: sdhB (RIdsm_04529); succinate dehydrogenase cytochrome b subunit: sdhC (RIdsm_04533); succinate dehydrogenase membrane anchor subunit: RIdsm_04532.
9. Fumarate <=> (S)-Malate. (S)-Malate <=> Fumarate + H2O (R01082, EC 4.2.1.2). Catalysed by fumarate hydratase, class II: fumC (RIdsm_02924).
10. (S)-Malate <=> Oxaloacetate. (S)-Malate + NAD+ <=> Oxaloacetate + NADH + H+ (R00342, EC 1.1.1.37). Catalysed by malate dehydrogenase: mdh_3 (RIdsm_04541).

[Glycolysis, core module involving three-carbon compounds (module M00002, complete in this genome)]
1. Glycerone phosphate <=> D-Glyceraldehyde 3-phosphate. D-Glyceraldehyde 3-phosphate <=> Glycerone phosphate (R01015, EC 5.3.1.1). Catalysed by triosephosphate isomerase (TIM): tpiA (RIdsm_03219).
2. D-Glyceraldehyde 3-phosphate <=> 3-Phospho-D-glyceroyl phosphate. D-Glyceraldehyde 3-phosphate + Orthophosphate + NAD+ <=> 3-Phospho-D-glyceroyl phosphate + NADH + H+ (R01061, EC 1.2.1.12). Catalysed by glyceraldehyde 3-phosphate dehydrogenase (phosphorylating): gapB (RIdsm_02613), gapA_1 (RIdsm_03919), gapA_2 (RIdsm_04407).
3. 3-Phospho-D-glyceroyl phosphate <=> 3-Phospho-D-glycerate. ATP + 3-Phospho-D-glycerate <=> ADP + 3-Phospho-D-glyceroyl phosphate (R01512, EC 2.7.2.3). Catalysed by phosphoglycerate kinase: pgk (RIdsm_03309).
4. 3-Phospho-D-glycerate <=> 2-Phospho-D-glycerate. 2-Phospho-D-glycerate <=> 3-Phospho-D-glycerate (R01518, EC 5.4.2.12). Catalysed by 2,3-bisphosphoglycerate-independent phosphoglycerate mutase: gpmI (RIdsm_00100).
5. 2-Phospho-D-glycerate <=> Phosphoenolpyruvate. 2-Phospho-D-glycerate <=> Phosphoenolpyruvate + H2O (R00658, EC 4.2.1.11). Catalysed by enolase 1/2/3: eno (RIdsm_03056).
6. Phosphoenolpyruvate => Pyruvate. ATP + Pyruvate <=> ADP + Phosphoenolpyruvate (R00200, EC 2.7.1.40). Catalysed by pyruvate kinase: ttuE (RIdsm_00330).

[Glycine cleavage system (module M00621, complete in this genome)]
1. Glycine + Lipoylprotein <=> [Protein]-S8-aminomethyldihydrolipoyllysine + CO2 (R03425, EC 1.4.4.2). Catalysed by glycine cleavage system P protein (glycine dehydrogenase): gcvP (RIdsm_03781).
2. [Protein]-S8-aminomethyldihydrolipoyllysine + Tetrahydrofolate <=> Dihydrolipoylprotein + 5,10-Methylenetetrahydrofolate + Ammonia (R04125, EC 2.1.2.10). Catalysed by glycine cleavage system T protein (aminomethyltransferase): gcvT_1 (RIdsm_00110), gcvT_12 (RIdsm_03784).
3. Dihydrolipoylprotein => Lipoylprotein. Dihydrolipoylprotein + NAD+ <=> Lipoylprotein + NADH + H+ (R03815, EC 1.8.1.4). Catalysed by dihydrolipoyl dehydrogenase: lpdV, lpd_1, lpd_2, lpd3.
4. From the substrate of step 2: Glycine + Tetrahydrofolate => Ammonia + 5,10-Methylenetetrahydrofolate. Glycine + Tetrahydrofolate + NAD+ <=> 5,10-Methylenetetrahydrofolate + Ammonia + CO2 + NADH + H+ (R01221, EC 1.4.1.27). Catalysed by glycine cleavage system P protein (glycine dehydrogenase): gcvP; dihydrolipoyl dehydrogenase: lpdV, lpd_1, lpd_2, lpd3; glycine cleavage system T protein (aminomethyltransferase): gcvT_1, gcvT_12; glycine cleavage system H protein: gcvH (RIdsm_03783).

[Serine biosynthesis, glycerate-3P => serine (module M00020, complete in this genome)]
1. 3-Phospho-D-glycerate => 3-Phosphonooxypyruvate. 3-Phospho-D-glycerate + NAD+ <=> 3-Phosphonooxypyruvate + NADH + H+ (R01513, EC 1.1.1.95). Catalysed by D-3-phosphoglycerate dehydrogenase / 2-oxoglutarate reductase: serA (RIdsm_00050).
2. 3-Phosphonooxypyruvate => O-Phospho-L-serine. O-Phospho-L-serine + 2-Oxoglutarate <=> 3-Phosphonooxypyruvate + L-Glutamate (R04173, EC 2.6.1.52). Catalysed by phosphoserine aminotransferase: serC (RIdsm_00049).
3. O-Phospho-L-serine => L-Serine. O-Phospho-L-serine + H2O <=> L-Serine + Orthophosphate (R00582, EC 3.1.3.3). Catalysed by phosphoserine phosphatase: serB (RIdsm_00046).

[Cysteine biosynthesis, serine => cysteine (module M00021, complete in this genome)]
1. L-Serine => O-Acetyl-L-serine. L-Serine + Acetyl-CoA <=> O-Acetyl-L-serine + CoA (R00586, EC 2.3.1.30). Catalysed by serine O-acetyltransferase: cysE (RIdsm_02284).
2. O-Acetyl-L-serine + Hydrogen sulfide => L-Cysteine. O-Acetyl-L-serine + Hydrogen sulfide <=> L-Cysteine + Acetate (R00897, EC 2.5.1.47). Catalysed by cysteine synthase: cysK_1 (RIdsm_02913), cysK_2 (RIdsm_04609), cysK_3 (RIdsm_05139).

[CAM (Crassulacean acid metabolism), light (module M00169, complete in this genome)]
1. (S)-Malate <=> Pyruvate + CO2. (S)-Malate + NADP+ <=> Pyruvate + CO2 + NADPH + H+ (R00216, EC 1.1.1.40). Catalysed by malate dehydrogenase (oxaloacetate-decarboxylating)(NADP+): maeB (RIdsm_03944), tme (RIdsm_05225).
2. Pyruvate => Phosphoenolpyruvate. ATP + Pyruvate + Orthophosphate <=> AMP + Phosphoenolpyruvate + Diphosphate (R00206, EC 2.7.9.1). Catalysed by pyruvate, orthophosphate dikinase: ppdK (RIdsm_03453).

[3-Hydroxypropionate bi-cycle (module M00376, partly present)]
1. Acetyl-CoA => Malonyl-CoA. ATP + Acetyl-CoA + HCO3- <=> ADP + Orthophosphate + Malonyl-CoA (R00742, EC 6.4.1.2). Catalysed by acetyl-CoA carboxylase, biotin carboxylase subunit: accC_1 (RIdsm_00920), accC_2 (RIdsm_00925), accC_3 (RIdsm_03721); acetyl-CoA carboxylase carboxyl transferase subunit alpha: accA (RIdsm_05056); acetyl-CoA carboxylase carboxyl transferase subunit beta: accD (RIdsm_04783); acetyl-CoA carboxylase biotin carboxyl carrier protein: accB_1 (RIdsm_00919), RIdsm_00924, accB_2 (RIdsm_00926), accB_3 (RIdsm_03720); acetyl-CoA/propionyl-CoA/long-chain acyl-CoA carboxylase, biotin carboxylase, biotin carboxyl carrier protein: accA1_5.
2. Malonyl-CoA => 3-Oxopropanoate. Reaction R00740. No gene is listed for this step.
3. 3-Oxopropanoate => 3-Hydroxypropanoate. Reaction R09289. No gene is listed for this step.
4. 3-Hydroxypropanoate => 3-Hydroxypropionyl-CoA. Reaction R09286. No gene is listed for this step.
5. 3-Hydroxypropionyl-CoA => Propenoyl-CoA. 3-Hydroxypropionyl-CoA <=> Propenoyl-CoA + H2O (R03045, EC 4.2.1.17). Catalysed by 3-hydroxyacyl-CoA dehydrogenase / enoyl-CoA hydratase / 3-hydroxybutyryl-CoA epimerase: fadB_3 (RIdsm_01198), fadJ_1 (RIdsm_01883), fadJ_3 (RIdsm_03934); 3-hydroxyacyl-CoA dehydrogenase / enoyl-CoA hydratase / 3-hydroxybutyryl-CoA epimerase / enoyl-CoA isomerase: fadB_4 (RIdsm_01200).
6. Propenoyl-CoA => Propanoyl-CoA. Reaction R00919. No gene is listed for this step.
7. Propanoyl-CoA => (S)-Methylmalonyl-CoA. Reaction R01859 (accA1_3, accD5_2, accA1_5), as in step 12 of module M00373.
8. (S)-Methylmalonyl-CoA => (R)-Methylmalonyl-CoA. Reaction R02765 (RIdsm_03843), as in step 13 of module M00373.
9. (R)-Methylmalonyl-CoA => Succinyl-CoA. Reaction R00833 (scpA_5), as in step 14 of module M00373.
10. Succinyl-CoA <=> Succinate. Reaction R00406. No gene is listed for this step.
11. Succinate <=> Fumarate. Reaction R02164 (sdhA, sdhB, sdhC, RIdsm_04532), as in step 8 of module M00009.
12. Fumarate <=> (S)-Malate. Reaction R01082 (fumC), as in step 9 of module M00009.
13. (S)-Malate <=> L-Malyl-CoA. Reaction R00406. No gene is listed for this step.
14. L-Malyl-CoA <=> Acetyl-CoA + Glyoxylate. Reaction R00473 (mcl1_1, mcl1_2), as in step 10 of module M00373.
15. From the product of step 6: Propanoyl-CoA <=> L-erythro-3-Methylmalyl-CoA. Reaction R00934 (mcl1_1, mcl1_2), as in step 9 of module M00373.
16. L-erythro-3-Methylmalyl-CoA <=> 2-Methylfumaryl-CoA. Reaction R05076 (RIdsm_04535), as in step 8 of module M00373.
17. 2-Methylfumaryl-CoA <=> 3-Methylfumaryl-CoA (R09283, EC 5.4.1.3). Catalysed by 2-methylfumaryl-CoA isomerase: bbsF_2 (RIdsm_00212).
18. 3-Methylfumaryl-CoA => (3S)-Citramalyl-CoA. 3-Methylfumaryl-CoA + H2O <=> (3S)-Citramalyl-CoA (R09282, EC 4.2.1.153). Catalysed by 3-methylfumaryl-CoA hydratase: RIdsm_00211, RIdsm_01155, RIdsm_04625.
19. (3S)-Citramalyl-CoA <=> Acetyl-CoA + Pyruvate (R00237, EC 4.1.3.25). Catalysed by malyl-CoA/(S)-citramalyl-CoA lyase: mcl1_1, mcl1_2.

[Reductive pentose phosphate cycle (Calvin cycle) (module M00165, partly present)]
1. CO2 + D-Ribulose 1,5-bisphosphate => 3-Phospho-D-glycerate. Reaction R00024. No gene is listed for this step.
2. 3-Phospho-D-glycerate <=> 3-Phospho-D-glyceroyl phosphate. Reaction R01512 (pgk), as in step 3 of module M00002.
3. 3-Phospho-D-glyceroyl phosphate <=> D-Glyceraldehyde 3-phosphate. Reaction R01061 (gapB, gapA_1, gapA_2), as in step 2 of module M00002.
4. D-Glyceraldehyde 3-phosphate <=> Glycerone phosphate. Reaction R01015 (tpiA), as in step 1 of module M00002.
5. D-Glyceraldehyde 3-phosphate + Glycerone phosphate <=> D-Fructose 1,6-bisphosphate. D-Fructose 1,6-bisphosphate <=> Glycerone phosphate + D-Glyceraldehyde 3-phosphate (R01068, EC 4.1.2.13). Catalysed by fructose-bisphosphate aldolase, class I: fda (RIdsm_03314).
6. D-Fructose 1,6-bisphosphate => D-Fructose 6-phosphate. D-Fructose 1,6-bisphosphate + H2O <=> D-Fructose 6-phosphate + Orthophosphate (R00762, EC 3.1.3.11). Catalysed by fructose-1,6-bisphosphatase II / sedoheptulose-1,7-bisphosphatase: glpX (RIdsm_02037).
7. D-Fructose 6-phosphate + D-Glyceraldehyde 3-phosphate <=> D-Erythrose 4-phosphate + D-Xylulose 5-phosphate. Reaction R01067 (tktB, dxs_2, tktA_1, tktA_2), as in step 8 of module M00004.
8. D-Erythrose 4-phosphate + Glycerone phosphate => Sedoheptulose 1,7-bisphosphate. Sedoheptulose 1,7-bisphosphate <=> Glycerone phosphate + D-Erythrose 4-phosphate (R01829, EC 4.1.2.13). Catalysed by fructose-bisphosphate aldolase, class I: fda.
9. From the product of step 7: D-Erythrose 4-phosphate + D-Fructose 6-phosphate <=> Sedoheptulose 7-phosphate + D-Glyceraldehyde 3-phosphate. Reaction R08575 (tal), as in step 7 of module M00004.
10. From the product of step 8: Sedoheptulose 1,7-bisphosphate => Sedoheptulose 7-phosphate. Sedoheptulose 1,7-bisphosphate + H2O <=> Sedoheptulose 7-phosphate + Orthophosphate (R01845, EC 3.1.3.11, 3.1.3.37). Catalysed by fructose-1,6-bisphosphatase II / sedoheptulose-1,7-bisphosphatase: glpX.
11. Sedoheptulose 7-phosphate + D-Glyceraldehyde 3-phosphate <=> D-Ribose 5-phosphate + D-Xylulose 5-phosphate. Reaction R01641 (tktB, dxs_2, tktA_1, tktA_2), as in step 6 of module M00004.
12. D-Ribose 5-phosphate <=> D-Ribulose 5-phosphate. Reaction R01056 (rpiA, rpiB), as in step 5 of module M00004.
13. From the product of step 11: D-Xylulose 5-phosphate <=> D-Ribulose 5-phosphate. Reaction R01529 (rpe), as in step 4 of module M00004.
14. D-Ribulose 5-phosphate => D-Ribulose 1,5-bisphosphate. Reaction R01523. No gene is listed for this step.

[Methylaspartate cycle (module M00740, partly present)]
1. Oxaloacetate + Acetyl-CoA <=> Citrate. Reaction R00351 (citA_1, gltA_2, citA_2, citA_3), as in step 1 of module M00009.
2. Citrate => cis-Aconitate. Reaction R01325 (acnA), as in step 2 of module M00009.
3. cis-Aconitate => Isocitrate. Reaction R01900 (acnA), as in step 2 of module M00009.
4. Isocitrate => Oxalosuccinate. Reaction R01899 (icd), as in step 3 of module M00009.
5. Oxalosuccinate => 2-Oxoglutarate. Reaction R00268 (icd), as in step 3 of module M00009.
6. 2-Oxoglutarate <=> L-Glutamate. L-Glutamate + NADP+ + H2O <=> 2-Oxoglutarate + Ammonia + NADPH + H+ (R00248, EC 1.4.1.3). Catalysed by glutamate dehydrogenase (NAD(P)+): gdhA (RIdsm_02057).
7. L-Glutamate => L-threo-3-Methylaspartate. L-threo-3-Methylaspartate <=> L-Glutamate (R00262, EC 5.4.99.1). Catalysed by methylaspartate mutase sigma subunit: mamA (RIdsm_04434).
8. L-threo-3-Methylaspartate => Mesaconate. Reaction R03696. No gene is listed for this step.
9. Mesaconate => 2-Methylfumaryl-CoA. Reaction R10904. No gene is listed for this step.
10. 2-Methylfumaryl-CoA <=> L-erythro-3-Methylmalyl-CoA. Reaction R05076 (RIdsm_04535), as in step 8 of module M00373.
11. L-erythro-3-Methylmalyl-CoA <=> Glyoxylate. Reaction R00934 (mcl1_1, mcl1_2), as in step 9 of module M00373.
12. Glyoxylate + Acetyl-CoA <=> L-Malyl-CoA. Reaction R00473 (mcl1_1, mcl1_2), as in step 10 of module M00373.
13. L-Malyl-CoA => (S)-Malate. Reaction R10612 (mcl2), as in step 11 of module M00373.
14. (S)-Malate <=> Oxaloacetate. Reaction R00342 (mdh_3), as in step 10 of module M00009.

[Formaldehyde assimilation, serine pathway (module M00346, partly present)]
1. Glycine => L-Serine. 5,10-Methylenetetrahydrofolate + Glycine + H2O <=> Tetrahydrofolate + L-Serine (R00945, EC 2.1.2.1). Catalysed by glycine hydroxymethyltransferase: glyA1 (RIdsm_03951), RIdsm_05298.
2. L-Serine => Hydroxypyruvate. L-Serine + Glyoxylate <=> Hydroxypyruvate + Glycine (R00588, EC 2.6.1.45). Catalysed by alanine-glyoxylate transaminase / serine-glyoxylate transaminase / serine-pyruvate transaminase: RIdsm_02776, RIdsm_03562, RIdsm_04291.
3. Hydroxypyruvate => D-Glycerate. Reaction R01388. No gene is listed for this step.
4. D-Glycerate => 2-Phospho-D-glycerate. D-Glycerate + ATP <=> 2-Phospho-D-glycerate + ADP (R08572, EC 2.7.1.165). Catalysed by glycerate 2-kinase: ttuD (RIdsm_04984).
5. 2-Phospho-D-glycerate <=> Phosphoenolpyruvate. Reaction R00658 (eno), as in step 5 of module M00002.
6. Phosphoenolpyruvate => Oxaloacetate. Reaction R00345. No gene is listed for this step.
7. Oxaloacetate <=> (S)-Malate. Reaction R00342 (mdh_3), as in step 10 of module M00009.
8. (S)-Malate => L-Malyl-CoA. ATP + (S)-Malate + CoA <=> ADP + Orthophosphate + L-Malyl-CoA (R01256, EC 6.2.1.9). Catalysed by malate-CoA ligase subunit alpha: sucD_1 (RIdsm_02781); malate-CoA ligase subunit beta: sucC_1 (RIdsm_02780).
9. L-Malyl-CoA <=> Glyoxylate. Reaction R00473 (mcl1_1, mcl1_2), as in step 10 of module M00373.
10. Glyoxylate => Glycine. Reaction R00588 (RIdsm_02776, RIdsm_03562, RIdsm_04291), as in step 2 of module M00346.

[Photorespiration (module M00532, partly present)]
1. D-Ribulose 1,5-bisphosphate => 2-Phosphoglycolate + 3-Phospho-D-glycerate. Reaction R03140. No gene is listed for this step.
2. 2-Phosphoglycolate => Glycolate. Reaction R01334. No gene is listed for this step.
3. Glycolate + Oxygen => Glyoxylate + Hydrogen peroxide. Reaction R00475. No gene is listed for this step.
4. Hydrogen peroxide => Oxygen. 2 Hydrogen peroxide <=> Oxygen + 2 H2O (R00009, EC 1.11.1.6). Catalysed by catalase: katA (RIdsm_00339).
5. From the product of step 3: Glyoxylate + L-Glutamate => 2-Oxoglutarate + Glycine. Glycine + 2-Oxoglutarate <=> Glyoxylate + L-Glutamate (R00372, EC 2.6.1.44). Catalysed by alanine-glyoxylate transaminase / (R)-3-amino-2-methylpropionate-pyruvate transaminase: dgdA (RIdsm_01011); alanine-glyoxylate transaminase / serine-glyoxylate transaminase / serine-pyruvate transaminase: RIdsm_02776, RIdsm_03562, RIdsm_04291.
- Alternative to step 5: Glyoxylate => Glycine. L-Alanine + Glyoxylate <=> Pyruvate + Glycine (R00369, EC 2.6.1.44). Catalysed by alanine-glyoxylate transaminase / (R)-3-amino-2-methylpropionate-pyruvate transaminase: dgdA; alanine-glyoxylate transaminase / serine-glyoxylate transaminase / serine-pyruvate transaminase: RIdsm_02776, RIdsm_03562, RIdsm_04291.
6. Glycine => L-Serine. Reaction R00945 (glyA1, RIdsm_05298), as in step 1 of module M00346.
7. L-Serine + Glyoxylate => Hydroxypyruvate + Glycine. Reaction R00588 (RIdsm_02776, RIdsm_03562, RIdsm_04291), as in step 2 of module M00346.
8. Hydroxypyruvate => D-Glycerate. Reaction R01388 or R01392. No gene is listed for this step.
9. D-Glycerate => 3-Phospho-D-glycerate. Reaction R01514. No gene is listed for this step.
10. From the product of step 7: Glycine => Ammonia. Reaction R01221 (gcvP, lpdV, lpd_1, lpd_2, lpd3, gcvT_1, gcvT_12, gcvH), as in step 4 of module M00621.

[Methylcitrate cycle (module M00982, partly present)]
1. Oxaloacetate + Propanoyl-CoA <=> 2-Methylcitrate. Reaction R00931. No gene is listed for this step.
2. 2-Methylcitrate => 2-Methyl-trans-aconitate. Reaction R11263. No gene is listed for this step.
3. 2-Methyl-trans-aconitate <=> (Z)-But-2-ene-1,2,3-tricarboxylate (R11264, EC 5.3.3.-). Catalysed by 2-methylaconitate isomerase: mii (RIdsm_00871).
4. (Z)-But-2-ene-1,2,3-tricarboxylate <=> (2S,3R)-3-Hydroxybutane-1,2,3-tricarboxylate. (2S,3R)-3-Hydroxybutane-1,2,3-tricarboxylate <=> (Z)-But-2-ene-1,2,3-tricarboxylate + H2O (R04425, EC 4.2.1.99). Catalysed by aconitate hydratase A / 2-methylisocitrate dehydratase: acnA.
5. (2S,3R)-3-Hydroxybutane-1,2,3-tricarboxylate <=> Succinate. Reaction R00409. No gene is listed for this step.
6. Succinate <=> Fumarate. Reaction R02164 (sdhA, sdhB, sdhC, RIdsm_04532), as in step 8 of module M00009.
7. Fumarate <=> (S)-Malate. Reaction R01082 (fumC), as in step 9 of module M00009.
8. (S)-Malate <=> Oxaloacetate. Reaction R00342 (mdh_3), as in step 10 of module M00009.

[Semi-phosphorylative Entner-Doudoroff pathway, gluconate => glycerate-3P (module M00308, partly present)]
1. D-Gluconic acid => 2-Dehydro-3-deoxy-D-gluconate. Reaction R01538. No gene is listed for this step.
2. 2-Dehydro-3-deoxy-D-gluconate => 2-Dehydro-3-deoxy-6-phospho-D-gluconate. ATP + 2-Dehydro-3-deoxy-D-gluconate <=> ADP + 2-Dehydro-3-deoxy-6-phospho-D-gluconate (R01541, EC 2.7.1.45). Catalysed by 2-dehydro-3-deoxygluconokinase: kdgK (RIdsm_01845).
3. 2-Dehydro-3-deoxy-6-phospho-D-gluconate <=> D-Glyceraldehyde 3-phosphate + Pyruvate (R05605, EC 4.1.2.14). Catalysed by 2-dehydro-3-deoxyphosphogluconate aldolase / (4S)-4-hydroxy-2-oxoglutarate aldolase: eda (RIdsm_01853).
4. D-Glyceraldehyde 3-phosphate <=> 3-Phospho-D-glyceroyl phosphate. Reaction R01061 (gapB, gapA_1, gapA_2), as in step 2 of module M00002.
5. 3-Phospho-D-glyceroyl phosphate <=> 3-Phospho-D-glycerate. Reaction R01512 (pgk), as in step 3 of module M00002.

[Further reactions]
- 4-Hydroxybutyryl-CoA <=> Crotonoyl-CoA. 4-Hydroxybutyryl-CoA <=> Crotonoyl-CoA + H2O (R10782, EC 4.2.1.120). Catalysed by 4-hydroxybutyryl-CoA dehydratase / vinylacetyl-CoA-Delta-isomerase: abfD (RIdsm_00769).
- Crotonoyl-CoA <=> (S)-3-Hydroxybutanoyl-CoA. (S)-3-Hydroxybutanoyl-CoA <=> Crotonoyl-CoA + H2O (R03026, EC 4.2.1.150, 4.2.1.17). Catalysed by short-chain-enoyl-CoA hydratase: paaF_3 (RIdsm_02211), echA8_10 (RIdsm_05297); 3-hydroxyacyl-CoA dehydrogenase / enoyl-CoA hydratase / 3-hydroxybutyryl-CoA epimerase: fadB_3, fadJ_1, fadJ_3; 3-hydroxyacyl-CoA dehydrogenase / enoyl-CoA hydratase / 3-hydroxybutyryl-CoA epimerase / enoyl-CoA isomerase: fadB_4.
- (S)-3-Hydroxybutanoyl-CoA <=> Acetoacetyl-CoA. (S)-3-Hydroxybutanoyl-CoA + NAD+ <=> Acetoacetyl-CoA + NADH + H+ (R01975, EC 1.1.1.35). Catalysed by 3-hydroxyacyl-CoA dehydrogenase / enoyl-CoA hydratase / 3-hydroxybutyryl-CoA epimerase: fadB_3, fadJ_1, fadJ_3; 3-hydroxyacyl-CoA dehydrogenase / enoyl-CoA hydratase / 3-hydroxybutyryl-CoA epimerase / enoyl-CoA isomerase: fadB_4; 3-hydroxyacyl-CoA dehydrogenase: fadB_1 (RIdsm_00631), fadB_2 (RIdsm_01109), fadJ_2 (RIdsm_03692), fadB_5 (RIdsm_04388).
- Pyruvate => Oxaloacetate. ATP + Pyruvate + HCO3- <=> ADP + Orthophosphate + Oxaloacetate (R00344, EC 6.4.1.1). Catalysed by pyruvate carboxylase: cfiB (RIdsm_00298).
- alpha-D-Glucose => alpha-D-Glucose 6-phosphate. ATP + alpha-D-Glucose <=> ADP + alpha-D-Glucose 6-phosphate (R01786, EC 2.7.1.2). Catalysed by glucokinase: glk (RIdsm_04850).
- Acetate <=> Acetyl phosphate. ATP + Acetate <=> ADP + Acetyl phosphate (R00315, EC 2.7.2.1). Catalysed by acetate kinase: tdcD (RIdsm_00344).
- Acetate => Acetyl-CoA. ATP + Acetate + CoA <=> AMP + Diphosphate + Acetyl-CoA (R00235, EC 6.2.1.1). Catalysed by acetyl-CoA synthetase: acsA_1 (RIdsm_01157), acsA_2 (RIdsm_02333), acsA_3 (RIdsm_03706), acs (RIdsm_05468).
- Formate + Tetrahydrofolate => 10-Formyltetrahydrofolate. Tetrahydrofolate + Formate + ATP <=> ADP + Orthophosphate + 10-Formyltetrahydrofolate (R00943, EC 6.3.4.3). Catalysed by formate--tetrahydrofolate ligase: fhs (RIdsm_04015).
- 10-Formyltetrahydrofolate => 5,10-Methenyltetrahydrofolate. 5,10-Methenyltetrahydrofolate + H2O <=> 10-Formyltetrahydrofolate + H+ (R01655, EC 3.5.4.9). Catalysed by methylenetetrahydrofolate dehydrogenase (NADP+) / methenyltetrahydrofolate cyclohydrolase: folD (RIdsm_04014).
- 5,10-Methenyltetrahydrofolate => 5,10-Methylenetetrahydrofolate. 5,10-Methylenetetrahydrofolate + NADP+ <=> 5,10-Methenyltetrahydrofolate + NADPH (R01220, EC 1.5.1.5). Catalysed by methylenetetrahydrofolate dehydrogenase (NADP+) / methenyltetrahydrofolate cyclohydrolase: folD.
- 5,10-Methylenetetrahydrofolate => 5-Methyltetrahydrofolate. 5-Methyltetrahydrofolate + NAD+ <=> 5,10-Methylenetetrahydrofolate + NADH + H+ (R07168, EC 1.5.1.54). Catalysed by methylenetetrahydrofolate reductase (NADH): metF_1 (RIdsm_00794), RIdsm_02807, metF_2 (RIdsm_03759).
- 3-Oxopropanoate => Acetyl-CoA. 3-Oxopropanoate + CoA + NAD+ <=> Acetyl-CoA + CO2 + NADH + H+ (R00705, EC 1.2.1.18, 1.2.1.27). Catalysed by malonate-semialdehyde dehydrogenase (acetylating) / methylmalonate-semialdehyde dehydrogenase: iolA (RIdsm_01324), mmsA (RIdsm_02607).
- 3-Oxopropanoate => Acetyl-CoA. 3-Oxopropanoate + CoA + NADP+ <=> Acetyl-CoA + CO2 + NADPH + H+ (R00706, EC 1.2.1.18). Catalysed by malonate-semialdehyde dehydrogenase (acetylating) / methylmalonate-semialdehyde dehydrogenase: iolA, mmsA.
- Trimethylamine => 2-(Methylthio)ethanesulfonate. Trimethylamine + Coenzyme M <=> 2-(Methylthio)ethanesulfonate + Dimethylamine (R09124, EC 2.1.1.250). Catalysed by trimethylamine---corrinoid protein Co-methyltransferase: RIdsm_00419, RIdsm_01014, RIdsm_02295, RIdsm_02824, RIdsm_02861, RIdsm_03524, RIdsm_04378, RIdsm_04796, RIdsm_05141, RIdsm_05411.
- Oxaloacetate => Phosphoenolpyruvate. ATP + Oxaloacetate <=> ADP + Phosphoenolpyruvate + CO2 (R00341, EC 4.1.1.49). Catalysed by phosphoenolpyruvate carboxykinase (ATP): pckA (RIdsm_00190).
- D-Ribose 5-phosphate <=> 5-Phospho-alpha-D-ribose 1-diphosphate. ATP + D-Ribose 5-phosphate <=> AMP + 5-Phospho-alpha-D-ribose 1-diphosphate (R01049, EC 2.7.6.1). Catalysed by ribose-phosphate pyrophosphokinase: prs (RIdsm_04200).
- (S)-Malate <=> Acetyl-CoA + Glyoxylate. (S)-Malate + CoA <=> Acetyl-CoA + H2O + Glyoxylate (R00472, EC 2.3.3.9). Catalysed by malate synthase: glcB (RIdsm_02577).
- Pyruvate => Acetyl-CoA. Pyruvate + CoA + NAD+ <=> Acetyl-CoA + CO2 + NADH + H+ (R00209, EC 1.2.1.104). Catalysed by pyruvate dehydrogenase E1 component subunit alpha: pdhA (RIdsm_01063), acoA (RIdsm_02289); pyruvate dehydrogenase E1 component subunit beta: bkdA2_2 (RIdsm_01062), bfmBAB (RIdsm_02288); dihydrolipoyl dehydrogenase: lpdV, lpd_1, lpd_2, lpd3; pyruvate dehydrogenase E2 component (dihydrolipoyllysine-residue acetyltransferase): pdhC_1 (RIdsm_01061), pdhC_2 (RIdsm_02287).
- Succinate semialdehyde <=> 4-Hydroxybutanoic acid. 4-Hydroxybutanoic acid + NAD+ <=> Succinate semialdehyde + NADH + H+ (R01644, EC 1.1.1.61). Catalysed by 4-hydroxybutyrate dehydrogenase / sulfolactaldehyde 3-reductase: hgd_4 (RIdsm_01292).
- (S)-3-Hydroxybutanoyl-CoA <=> Acetoacetyl-CoA. (S)-3-Hydroxybutanoyl-CoA + NADP+ <=> Acetoacetyl-CoA + NADPH + H+ (R01976, EC 1.1.1.157). Catalysed by 3-hydroxybutyryl-CoA dehydrogenase: mmgB_1 (RIdsm_00198), mmgB_2 (RIdsm_00914).
- 2-Oxoglutarate => Succinyl-CoA. 2-Oxoglutarate + CoA + NAD+ <=> Succinyl-CoA + CO2 + NADH + H+ (R08549, EC 1.2.1.105). Catalysed by 2-oxoglutarate dehydrogenase E1 component: sucA; dihydrolipoyl dehydrogenase: lpdV, lpd_1, lpd_2, lpd3; 2-oxoglutarate dehydrogenase E2 component (dihydrolipoamide succinyltransferase): sucB.
- alpha-D-Glucose 6-phosphate <=> beta-D-Fructose 6-phosphate (R02740, EC 5.3.1.9). Catalysed by glucose-6-phosphate isomerase: pgi.
- L-Serine => Ammonia + Pyruvate. L-Serine <=> Pyruvate + Ammonia (R00220, EC 4.3.1.17, 4.3.1.19). Catalysed by L-serine dehydratase: sdaA (RIdsm_00306); threonine dehydratase: tdcB_1 (RIdsm_01667), psdht_1 (RIdsm_04290), psdht_2 (RIdsm_04664), tdcB_2 (RIdsm_05125), ilvA (RIdsm_05218).
- Ammonia => Carbamoyl phosphate. ATP + Ammonia + HCO3- <=> ADP + Carbamoyl phosphate + H2O (R00150, EC 2.7.2.2). Catalysed by carbamate kinase: arcC1 (RIdsm_05827).
- Formate => CO2. Formate + NAD+ <=> H+ + CO2 + NADH (R00519, EC 1.17.1.9). Catalysed by formate dehydrogenase major subunit: fdhF (RIdsm_00744), RIdsm_02883, RIdsm_04911; formate dehydrogenase iron-sulfur subunit: fdhB1 (RIdsm_00743), hndC (RIdsm_02882); formate dehydrogenase subunit delta: RIdsm_02885; formate dehydrogenase subunit gamma: fdoI (RIdsm_00742), hndA (RIdsm_02881); formate dehydrogenase beta subunit: nqo1_2 (RIdsm_03482).
- Dimethylamine => Methylamine. Dimethylamine + H2O + Electron-transferring flavoprotein <=> Methylamine + Formaldehyde + Reduced electron-transferring flavoprotein (R01588, EC 1.5.8.1). Catalysed by dimethylamine/trimethylamine dehydrogenase: tmd_1 (RIdsm_00662), tmd_2 (RIdsm_04243), tmd_3 (RIdsm_04244).
- Trimethylamine => Dimethylamine. Trimethylamine + H2O + Electron-transferring flavoprotein <=> Dimethylamine + Formaldehyde + Reduced electron-transferring flavoprotein (R02511, EC 1.5.8.2). Catalysed by dimethylamine/trimethylamine dehydrogenase: tmd_1, tmd_2, tmd_3.
- Formaldehyde => Formate. S-Formylglutathione + H2O <=> Formate + Glutathione (R00527, EC 3.1.2.12). Catalysed by S-formylglutathione hydrolase: fghA (RIdsm_04695).
- Formaldehyde => Formate. S-(Hydroxymethyl)glutathione + NAD+ <=> S-Formylglutathione + NADH + H+ (R06983, EC 1.1.1.284). Catalysed by S-(hydroxymethyl)glutathione dehydrogenase / alcohol dehydrogenase: flhA_2 (RIdsm_04632).
- D-Glucono-1,5-lactone => D-Gluconic acid. D-Glucono-1,5-lactone + H2O <=> D-Gluconic acid (R01519, EC 3.1.1.17). Catalysed by gluconolactonase: RIdsm_01104, gnl (RIdsm_01530), RIdsm_01588.

[Modules complete in this genome]
- Serine biosynthesis, glycerate-3P => serine (M00020)
- Cysteine biosynthesis, serine => cysteine (M00021)
- Citrate cycle, first carbon oxidation, oxaloacetate => 2-oxoglutarate (M00010)
- Citrate cycle, second carbon oxidation, 2-oxoglutarate => oxaloacetate (M00011)
- Glycolysis, core module involving three-carbon compounds (M00002)
- Pentose phosphate pathway (Pentose phosphate cycle) (M00004)
- PRPP biosynthesis, ribose-5P => PRPP (M00005)
- Pentose phosphate pathway, oxidative phase, glucose-6P => ribulose-5P (M00006)
- Pentose phosphate pathway, non-oxidative phase, fructose-6P => ribose-5P (M00007)
- Citrate cycle (TCA cycle, Krebs cycle) (M00009)
- Ethylmalonyl pathway (M00373)
- Propanoyl-CoA metabolism, propanoyl-CoA => succinyl-CoA (M00741)
- Glycine cleavage system (M00621)
- Pyruvate oxidation, pyruvate => acetyl-CoA (M00307)
- CAM (Crassulacean acid metabolism), light (M00169)
